One subsystem of Generated by homology with MetaCyc database (JunGeng/Microbiota-D3), a genome-scale metabolic model of Bacteroides xylanisolvens: 6 reactions and 7 genes.

1. glyceraldehyde-3-phosphate dehydrogenase;NAD-dependent glyceraldehyde-3-phosphate dehydrogenase;NAD+-dependent glyceraldehyde-3-phosphate dehydrogenase;glyceraldehyde 3-phosphate dehydrogenase, EC 1.2.1.12
   D-glyceraldehyde 3-phosphate + NAD+ + phosphate <-> 3-phospho-D-glyceroyl-phosphate + NADH + H+  (system)
   Genes: gap

2. phosphoglycerate kinase;3-phosphoglycerate kinase, EC 2.7.2.3
   ATP + 3-phospho-D-glycerate <-> ADP + 3-phospho-D-glyceroyl-phosphate  (system)
   Genes: INE92_RS11540

3. 2,3-bisphosphoglycerate-independent phosphoglycerate mutase;2,3-bisphosphoglycerate-dependent phosphoglycerate mutase;cofactor-independent phosphoglycerate mutase, EC 5.4.2.12
   2-phospho-D-glycerate <-> 3-phospho-D-glycerate  (system)
   Genes: WP_008024100.1 or WP_118407184.1

4. enolase;phosphoglycerate enolase;phosphopyruvate hydratase, EC 4.2.1.11
   2-phospho-D-glycerate <-> phosphoenolpyruvate + H2O  (system)
   Genes: WP_141409022.1

5. pyruvate kinase, EC 2.7.1.40
   ADP + phosphoenolpyruvate + H+ -> ATP + pyruvate  (system)
   Genes: WP_004317152.1

6. triose phosphate isomerase;D-glyceraldehyde-3-phosphate aldose-ketose-isomerase;triosephosphate isomerase;triose-phosphate isomerase, EC 5.3.1.1
   D-glyceraldehyde 3-phosphate <-> glycerone phosphate  (system)
   Genes: tpiA

Genes: gap, WP_008024100.1, WP_118407184.1, WP_141409022.1, tpiA, INE92_RS11540, WP_004317152.1

Subsystem: glycerol degradation to butanol